Metabolic pathways - Methylococcus capsulatus (part 4 of 7)
KEGG pathway mca01100
Organism: Methylococcus capsulatus (Prokaryotes > Bacteria > other Gammaproteobacteria > Methylococcus)
Genes are placed on KEGG's reference pathway by orthology. The organism may not use every step.

## Methionine salvage pathway (module M00034, partly present)
(7) S-Methyl-5-thio-D-ribulose 1-phosphate <=> 2,3-Diketo-5-methylthiopentyl-1-phosphate. S-Methyl-5-thio-D-ribulose 1-phosphate <=> 2,3-Diketo-5-methylthiopentyl-1-phosphate + H2O (R07392, EC 4.2.1.109). Catalysed by methylthioribulose-1-phosphate dehydratase: MCA0799.
(8) 2,3-Diketo-5-methylthiopentyl-1-phosphate <=> 2-Hydroxy-3-keto-5-methylthiopentenyl-1-phosphate. Reaction R07393. No gene is listed for this step.
(9) 2-Hydroxy-3-keto-5-methylthiopentenyl-1-phosphate <=> 1,2-Dihydroxy-5-(methylthio)pent-1-en-3-one. Reaction R07394. No gene is listed for this step.
- Alternative to steps 8-9: 2,3-Diketo-5-methylthiopentyl-1-phosphate <=> 1,2-Dihydroxy-5-(methylthio)pent-1-en-3-one. 2,3-Diketo-5-methylthiopentyl-1-phosphate + H2O <=> 1,2-Dihydroxy-5-(methylthio)pent-1-en-3-one + Orthophosphate (R07395, EC 3.1.3.77). Catalysed by enolase-phosphatase E1: MCA0797.
(10) 1,2-Dihydroxy-5-(methylthio)pent-1-en-3-one <=> 4-Methylthio-2-oxobutanoic acid. 1,2-Dihydroxy-5-(methylthio)pent-1-en-3-one + Oxygen <=> 4-Methylthio-2-oxobutanoic acid + Formate (R07364, EC 1.13.11.54). Catalysed by 1,2-dihydroxy-3-keto-5-methylthiopentene dioxygenase: MCA0798.
(11) 4-Methylthio-2-oxobutanoic acid => L-Methionine. Reaction R07396 or R12507. No gene is listed for this step.

## Photorespiration (module M00532, partly present)
(1) D-Ribulose 1,5-bisphosphate <=> 2-Phosphoglycolate + 3-Phospho-D-glycerate. D-Ribulose 1,5-bisphosphate + Oxygen <=> 3-Phospho-D-glycerate + 2-Phosphoglycolate (R03140, EC 4.1.1.39). Catalysed by ribulose-bisphosphate carboxylase large chain: cbbL; ribulose-bisphosphate carboxylase small chain: cbbS.
(2) 2-Phosphoglycolate <=> Glycolate. 2-Phosphoglycolate + H2O <=> Glycolate + Orthophosphate (R01334, EC 3.1.3.18). Catalysed by phosphoglycolate phosphatase: cbbZ (MCA2583).
(3) Glycolate + Oxygen <=> Glyoxylate + Hydrogen peroxide (R00475, EC 1.1.3.15). Catalysed by glycolate dehydrogenase FAD-linked subunit: glcD (MCA1501); glycolate dehydrogenase FAD-binding subunit: glcE (MCA1500); glycolate dehydrogenase iron-sulfur subunit: MCA1499, MCA1748.
(4) Hydrogen peroxide => Oxygen. Reaction R00009. No gene is listed for this step.
(5) From the product of step 3: Glyoxylate + L-Glutamate <=> 2-Oxoglutarate + Glycine. Glycine + 2-Oxoglutarate <=> Glyoxylate + L-Glutamate (R00372, EC 2.6.1.44, 2.6.1.-). Catalysed by alanine-glyoxylate transaminase / serine-glyoxylate transaminase / serine-pyruvate transaminase: sgaA (MCA1406); 2-aminoadipate transaminase: MCA2997.
- Alternative to step 5: Glyoxylate <=> Glycine. L-Alanine + Glyoxylate <=> Pyruvate + Glycine (R00369, EC 2.6.1.44, 2.6.1.-). Catalysed by alanine-glyoxylate transaminase / serine-glyoxylate transaminase / serine-pyruvate transaminase: sgaA; 2-aminoadipate transaminase: MCA2997.
(6) Glycine <=> L-Serine. Reaction R00945 (glyA), as in step 1 of module M00140.
(7) L-Serine + Glyoxylate <=> Hydroxypyruvate + Glycine (R00588, EC 2.6.1.45). Catalysed by alanine-glyoxylate transaminase / serine-glyoxylate transaminase / serine-pyruvate transaminase: sgaA.
(8) Hydroxypyruvate <=> D-Glycerate. Reaction R01388 or R01392. No gene is listed for this step.
(9) D-Glycerate <=> 3-Phospho-D-glycerate. ATP + D-Glycerate <=> ADP + 3-Phospho-D-glycerate (R01514, EC 2.7.1.31). Catalysed by D-glycerate 3-kinase: MCA1408.
(10) From the product of step 7: Glycine <=> Ammonia. Reaction R01221 (MCA0349, MCA0348, lpdA, gcvT, gcvH), as in step 4 of module M00621.

## Riboflavin biosynthesis, plants and bacteria, GTP => riboflavin/FMN/FAD (module M00125, partly present)
(1) GTP <=> 2,5-Diamino-6-(5-phospho-D-ribosylamino)pyrimidin-4(3H)-one. GTP + 4 H2O <=> Formate + 2,5-Diamino-6-(5-phospho-D-ribosylamino)pyrimidin-4(3H)-one + 2 Orthophosphate (R00425, EC 3.5.4.25). Catalysed by 3,4-dihydroxy 2-butanone 4-phosphate synthase / GTP cyclohydrolase II: ribBA (MCA1656).
(2) 2,5-Diamino-6-(5-phospho-D-ribosylamino)pyrimidin-4(3H)-one <=> 5-Amino-6-(5'-phosphoribosylamino)uracil. 2,5-Diamino-6-(5-phospho-D-ribosylamino)pyrimidin-4(3H)-one + H2O <=> 5-Amino-6-(5'-phosphoribosylamino)uracil + Ammonia (R03459, EC 3.5.4.26). Catalysed by diaminohydroxyphosphoribosylaminopyrimidine deaminase / 5-amino-6-(5-phosphoribosylamino)uracil reductase: ribD (MCA1658).
(3) 5-Amino-6-(5'-phosphoribosylamino)uracil <=> 5-Amino-6-(5'-phospho-D-ribitylamino)uracil. 5-Amino-6-(5'-phospho-D-ribitylamino)uracil + NADP+ <=> 5-Amino-6-(5'-phosphoribosylamino)uracil + NADPH + H+ (R03458, EC 1.1.1.193). Catalysed by diaminohydroxyphosphoribosylaminopyrimidine deaminase / 5-amino-6-(5-phosphoribosylamino)uracil reductase: ribD.
(4) 5-Amino-6-(5'-phospho-D-ribitylamino)uracil <=> 5-Amino-6-(1-D-ribitylamino)uracil. Reaction R07280. No gene is listed for this step.
(5) New starting compound: D-Ribulose 5-phosphate <=> L-3,4-Dihydroxybutan-2-one 4-phosphate. D-Ribulose 5-phosphate <=> L-3,4-Dihydroxybutan-2-one 4-phosphate + Formate (R07281, EC 4.1.99.12). Catalysed by 3,4-dihydroxy 2-butanone 4-phosphate synthase / GTP cyclohydrolase II: ribBA.
(6) 5-Amino-6-(1-D-ribitylamino)uracil + L-3,4-Dihydroxybutan-2-one 4-phosphate <=> 6,7-Dimethyl-8-(D-ribityl)lumazine. 5-Amino-6-(1-D-ribitylamino)uracil + L-3,4-Dihydroxybutan-2-one 4-phosphate <=> 6,7-Dimethyl-8-(D-ribityl)lumazine + 2 H2O + Orthophosphate (R04457, EC 2.5.1.78). Catalysed by 6,7-dimethyl-8-ribityllumazine synthase: ribE (MCA1655).
(7) 6,7-Dimethyl-8-(D-ribityl)lumazine <=> Riboflavin. 2 6,7-Dimethyl-8-(D-ribityl)lumazine <=> Riboflavin + 5-Amino-6-(1-D-ribitylamino)uracil (R00066, EC 2.5.1.9). Catalysed by riboflavin synthase: ribE-1 (MCA1657), ribE-2 (MCA1865).
(8) Riboflavin <=> FMN. ATP + Riboflavin <=> ADP + FMN (R00549, EC 2.7.1.26). Catalysed by riboflavin kinase / FMN adenylyltransferase: ribF (MCA2252).
(9) FMN <=> FAD. ATP + FMN <=> Diphosphate + FAD (R00161, EC 2.7.7.2). Catalysed by riboflavin kinase / FMN adenylyltransferase: ribF.

## KDO2-lipid A biosynthesis, Raetz pathway, LpxL-LpxM type (module M00060, partly present)
(1) UDP-N-acetyl-alpha-D-glucosamine <=> UDP-3-O-(3-hydroxytetradecanoyl)-N-acetylglucosamine. (3R)-3-Hydroxytetradecanoyl-[acyl-carrier protein] + UDP-N-acetyl-alpha-D-glucosamine <=> Acyl-carrier protein + UDP-3-O-(3-hydroxytetradecanoyl)-N-acetylglucosamine (R04567, EC 2.3.1.129). Catalysed by UDP-N-acetylglucosamine acyltransferase: lpxA-1 (MCA0397), lpxA-2 (MCA2444).
(2) UDP-3-O-(3-hydroxytetradecanoyl)-N-acetylglucosamine <=> UDP-3-O-(3-hydroxytetradecanoyl)-D-glucosamine. UDP-3-O-(3-hydroxytetradecanoyl)-N-acetylglucosamine + H2O <=> UDP-3-O-(3-hydroxytetradecanoyl)-D-glucosamine + Acetate (R04587, EC 3.5.1.108). Catalysed by UDP-3-O-[3-hydroxymyristoyl] N-acetylglucosamine deacetylase: lpxC (MCA2422).
(3) UDP-3-O-(3-hydroxytetradecanoyl)-D-glucosamine <=> UDP-2,3-bis(3-hydroxytetradecanoyl)glucosamine. UDP-3-O-(3-hydroxytetradecanoyl)-D-glucosamine + (3R)-3-Hydroxytetradecanoyl-[acyl-carrier protein] <=> UDP-2,3-bis(3-hydroxytetradecanoyl)glucosamine + Acyl-carrier protein (R04550, EC 2.3.1.191). Catalysed by UDP-3-O-[3-hydroxymyristoyl] glucosamine N-acyltransferase: lpxD (MCA2588).
(4) UDP-2,3-bis(3-hydroxytetradecanoyl)glucosamine <=> Lipid X. UDP-2,3-bis(3-hydroxytetradecanoyl)glucosamine + H2O <=> UMP + Lipid X (R04549, EC 3.6.1.54). Catalysed by UDP-2,3-diacylglucosamine hydrolase: MCA1318.
(5) UDP-2,3-bis(3-hydroxytetradecanoyl)glucosamine + Lipid X <=> Lipid A disaccharide. UDP-2,3-bis(3-hydroxytetradecanoyl)glucosamine + Lipid X <=> UDP + Lipid A disaccharide (R04606, EC 2.4.1.182). Catalysed by lipid-A-disaccharide synthase: lpxB (MCA0400).
(6) Lipid A disaccharide <=> 2,3,2'3'-Tetrakis(3-hydroxytetradecanoyl)-D-glucosaminyl-1,6-beta-D-glucosamine 1,4'-bisphosphate. ATP + Lipid A disaccharide <=> ADP + 2,3,2'3'-Tetrakis(3-hydroxytetradecanoyl)-D-glucosaminyl-1,6-beta-D-glucosamine 1,4'-bisphosphate (R04657, EC 2.7.1.130). Catalysed by tetraacyldisaccharide 4'-kinase: lpxK (MCA0633).
(7) 2,3,2'3'-Tetrakis(3-hydroxytetradecanoyl)-D-glucosaminyl-1,6-beta-D-glucosamine 1,4'-bisphosphate <=> 3-Deoxy-D-manno-octulosonyl-lipid IV(A). 2,3,2'3'-Tetrakis(3-hydroxytetradecanoyl)-D-glucosaminyl-1,6-beta-D-glucosamine 1,4'-bisphosphate + CMP-3-deoxy-D-manno-octulosonate <=> 3-Deoxy-D-manno-octulosonyl-lipid IV(A) + CMP (R04658, EC 2.4.99.12). Catalysed by 3-deoxy-D-manno-octulosonic-acid transferase: kdtA (MCA2034).
(8) 3-Deoxy-D-manno-octulosonyl-lipid IV(A) <=> KDO2-lipid IVA. 3-Deoxy-D-manno-octulosonyl-lipid IV(A) + CMP-3-deoxy-D-manno-octulosonate <=> KDO2-lipid IVA + CMP (R05074, EC 2.4.99.13). Catalysed by 3-deoxy-D-manno-octulosonic-acid transferase: kdtA.
(9) KDO2-lipid IVA <=> Lauroyl-KDO2-lipid IV(A). Reaction R05146. No gene is listed for this step.
(10) Lauroyl-KDO2-lipid IV(A) <=> KDO2-lipid A. Reaction R05075. No gene is listed for this step.

## Ubiquinone biosynthesis, prokaryotes, chorismate (+ polyprenyl-PP) => ubiquinol (module M00117, partly present)
(1) Chorismate <=> 4-Hydroxybenzoate. 4-Hydroxybenzoate + Pyruvate <=> Chorismate (R01302, EC 4.1.3.40). Catalysed by chorismate lyase: MCA1335; chorismate lyase / 3-hydroxybenzoate synthase: MCA1495.
(2) 4-Hydroxybenzoate + all-trans-Polyprenyl diphosphate <=> 4-Hydroxy-3-polyprenylbenzoate. all-trans-Polyprenyl diphosphate + 4-Hydroxybenzoate <=> 4-Hydroxy-3-polyprenylbenzoate + Diphosphate (R05000, EC 2.5.1.39). Catalysed by 4-hydroxybenzoate polyprenyltransferase: ubiA (MCA1336).
(3) 4-Hydroxy-3-polyprenylbenzoate <=> 2-Polyprenylphenol. 2-Polyprenylphenol + CO2 <=> 4-Hydroxy-3-polyprenylbenzoate (R04985, EC 4.1.1.98). Catalysed by 4-hydroxy-3-polyprenylbenzoate decarboxylase: MCA3063; flavin prenyltransferase: ubiX (MCA1240).
(4) 2-Polyprenylphenol <=> 2-Polyprenyl-6-hydroxyphenol. Reaction R08768. No gene is listed for this step.
(5) 2-Polyprenyl-6-hydroxyphenol <=> 2-Polyprenyl-6-methoxyphenol. 2-Polyprenyl-6-hydroxyphenol + S-Adenosyl-L-methionine <=> 2-Polyprenyl-6-methoxyphenol + S-Adenosyl-L-homocysteine (R08769, EC 2.1.1.222). Catalysed by 2-polyprenyl-6-hydroxyphenyl methylase / 3-demethylubiquinone-9 3-methyltransferase: ubiG (MCA1272).
(6) 2-Polyprenyl-6-methoxyphenol <=> 2-Methoxy-6-all-trans-polyprenyl-1,4-benzoquinol. 2-Polyprenyl-6-methoxyphenol + Oxygen <=> 2-Methoxy-6-all-trans-polyprenyl-1,4-benzoquinol + H2O (R12658, EC 1.14.13.-). Catalysed by 2-octaprenyl-6-methoxyphenol hydroxylase: ubiH (MCA2769).
(7) 2-Methoxy-6-all-trans-polyprenyl-1,4-benzoquinol <=> 5-Methoxy-2-methyl-3-(all-trans-polyprenyl)benzene-1,4-diol. S-Adenosyl-L-methionine + 2-Methoxy-6-all-trans-polyprenyl-1,4-benzoquinol <=> S-Adenosyl-L-homocysteine + 5-Methoxy-2-methyl-3-(all-trans-polyprenyl)benzene-1,4-diol (R09737, EC 2.1.1.201). Catalysed by demethylmenaquinone methyltransferase / 2-methoxy-6-polyprenyl-1,4-benzoquinol methylase: ubiE (MCA2017).
(8) 5-Methoxy-2-methyl-3-(all-trans-polyprenyl)benzene-1,4-diol <=> 3-Demethylubiquinol. 5-Methoxy-2-methyl-3-(all-trans-polyprenyl)benzene-1,4-diol + Reduced acceptor + Oxygen <=> 3-Demethylubiquinol + Acceptor + H2O (R12067, EC 1.14.99.60). Catalysed by 3-demethoxyubiquinol 3-hydroxylase: MCA1754.
(9) 3-Demethylubiquinol <=> Ubiquinol. S-Adenosyl-L-methionine + 3-Demethylubiquinol <=> S-Adenosyl-L-homocysteine + Ubiquinol (R12657, EC 2.1.1.64). Catalysed by 2-polyprenyl-6-hydroxyphenyl methylase / 3-demethylubiquinone-9 3-methyltransferase: ubiG.

## Methionine biosynthesis, aspartate => homoserine => methionine (module M00017, partly present)
(1) L-Aspartate <=> 4-Phospho-L-aspartate. Reaction R00480 (MCA0390), as in step 1 of module M00016.
(2) 4-Phospho-L-aspartate <=> L-Aspartate 4-semialdehyde. Reaction R02291 (asd), as in step 2 of module M00016.
(3) L-Aspartate 4-semialdehyde <=> L-Homoserine. L-Homoserine + NAD+ <=> L-Aspartate 4-semialdehyde + NADH + H+ (R01773, EC 1.1.1.3). Catalysed by homoserine dehydrogenase: hom (MCA0597). Alternatively: L-Homoserine + NADP+ <=> L-Aspartate 4-semialdehyde + NADPH + H+ (R01775, EC 1.1.1.3). Catalysed by homoserine dehydrogenase: hom.
(4) L-Homoserine <=> O-Succinyl-L-homoserine. Succinyl-CoA + L-Homoserine <=> CoA + O-Succinyl-L-homoserine (R01777, EC 2.3.1.46). Catalysed by homoserine O-succinyltransferase/O-acetyltransferase: MCA1876.
(5) O-Succinyl-L-homoserine <=> L-Cystathionine. Reaction R03260. No gene is listed for this step.
(6) From the product of step 3: L-Homoserine <=> O-Phospho-L-homoserine. Reaction R01771. No gene is listed for this step.
(7) O-Phospho-L-homoserine <=> L-Cystathionine. Reaction R13363. No gene is listed for this step.
(8) L-Cystathionine <=> L-Homocysteine. L-Cystathionine + H2O <=> L-Homocysteine + Ammonia + Pyruvate (R01286, EC 4.4.1.13). Catalysed by cysteine-S-conjugate beta-lyase: MCA1021.
(9) L-Homocysteine <=> L-Methionine. 5-Methyltetrahydrofolate + L-Homocysteine <=> Tetrahydrofolate + L-Methionine (R00946, EC 2.1.1.13). Catalysed by 5-methyltetrahydrofolate--homocysteine methyltransferase: metH (MCA1545). Alternatively: 5-Methyltetrahydropteroyltri-L-glutamate + L-Homocysteine <=> Tetrahydropteroyltri-L-glutamate + L-Methionine (R04405, EC 2.1.1.14). Catalysed by 5-methyltetrahydropteroyltriglutamate--homocysteine methyltransferase: metE (MCA2260).

## C5 isoprenoid biosynthesis, non-mevalonate pathway (module M00096, partly present)
(1) D-Glyceraldehyde 3-phosphate + Pyruvate <=> 1-Deoxy-D-xylulose 5-phosphate. Pyruvate + D-Glyceraldehyde 3-phosphate <=> 1-Deoxy-D-xylulose 5-phosphate + CO2 (R05636, EC 2.2.1.7). Catalysed by 1-deoxy-D-xylulose-5-phosphate synthase: dxs (MCA0817).
(2) 1-Deoxy-D-xylulose 5-phosphate <=> 2-C-Methyl-D-erythritol 4-phosphate. 2-C-Methyl-D-erythritol 4-phosphate + NADP+ <=> 1-Deoxy-D-xylulose 5-phosphate + NADPH + H+ (R05688, EC 1.1.1.267). Catalysed by 1-deoxy-D-xylulose-5-phosphate reductoisomerase: dxr (MCA0573).
(3) 2-C-Methyl-D-erythritol 4-phosphate <=> 4-(Cytidine 5'-diphospho)-2-C-methyl-D-erythritol. 2-C-Methyl-D-erythritol 4-phosphate + CTP <=> 4-(Cytidine 5'-diphospho)-2-C-methyl-D-erythritol + Diphosphate (R05633, EC 2.7.7.60). Catalysed by 2-C-methyl-D-erythritol 4-phosphate cytidylyltransferase: ispD (MCA2517).
(4) 4-(Cytidine 5'-diphospho)-2-C-methyl-D-erythritol <=> 2-Phospho-4-(cytidine 5'-diphospho)-2-C-methyl-D-erythritol. 4-(Cytidine 5'-diphospho)-2-C-methyl-D-erythritol + ATP <=> 2-Phospho-4-(cytidine 5'-diphospho)-2-C-methyl-D-erythritol + ADP (R05634, EC 2.7.1.148). Catalysed by 4-diphosphocytidyl-2-C-methyl-D-erythritol kinase: ispE (MCA1055).
(5) 2-Phospho-4-(cytidine 5'-diphospho)-2-C-methyl-D-erythritol <=> 2-C-Methyl-D-erythritol 2,4-cyclodiphosphate. 2-Phospho-4-(cytidine 5'-diphospho)-2-C-methyl-D-erythritol <=> 2-C-Methyl-D-erythritol 2,4-cyclodiphosphate + CMP (R05637, EC 4.6.1.12). Catalysed by 2-C-methyl-D-erythritol 2,4-cyclodiphosphate synthase: ispF (MCA2518).
(6) 2-C-Methyl-D-erythritol 2,4-cyclodiphosphate <=> 1-Hydroxy-2-methyl-2-butenyl 4-diphosphate. 2-C-Methyl-D-erythritol 2,4-cyclodiphosphate + 2 Reduced ferredoxin <=> 1-Hydroxy-2-methyl-2-butenyl 4-diphosphate + H2O + 2 Oxidized ferredoxin (R08689, EC 1.17.7.1). Catalysed by (E)-4-hydroxy-3-methylbut-2-enyl-diphosphate synthase: MCA2483. Alternatively: 1-Hydroxy-2-methyl-2-butenyl 4-diphosphate + H2O + Oxidized flavodoxin <=> 2-C-Methyl-D-erythritol 2,4-cyclodiphosphate + Reduced flavodoxin (R10859, EC 1.17.7.3). Catalysed by (E)-4-hydroxy-3-methylbut-2-enyl-diphosphate synthase: MCA2483.
(7) 1-Hydroxy-2-methyl-2-butenyl 4-diphosphate <=> Isopentenyl diphosphate. 1-Hydroxy-2-methyl-2-butenyl 4-diphosphate + 2 Reduced ferredoxin + 2 H+ <=> Isopentenyl diphosphate + 2 Oxidized ferredoxin + H2O (R05884, EC 1.17.7.4). Catalysed by 4-hydroxy-3-methylbut-2-en-1-yl diphosphate reductase: ispH (MCA1815).
(8) Isopentenyl diphosphate <=> Dimethylallyl diphosphate. Reaction R01123. No gene is listed for this step.

## De novo pyrimidine biosynthesis, glutamine (+ PRPP) => UMP (module M00051, partly present)
(1) L-Glutamine <=> Carbamoyl phosphate. 2 ATP + L-Glutamine + HCO3- + H2O <=> 2 ADP + Orthophosphate + L-Glutamate + Carbamoyl phosphate (R00575, EC 6.3.5.5). Catalysed by carbamoyl-phosphate synthase large subunit: carB (MCA1852); carbamoyl-phosphate synthase small subunit: carA (MCA1853).
(2) Carbamoyl phosphate <=> N-Carbamoyl-L-aspartate. Carbamoyl phosphate + L-Aspartate <=> Orthophosphate + N-Carbamoyl-L-aspartate (R01397, EC 2.1.3.2). Catalysed by aspartate carbamoyltransferase catalytic subunit: pyrB (MCA2333).
(3) N-Carbamoyl-L-aspartate <=> (S)-Dihydroorotate. (S)-Dihydroorotate + H2O <=> N-Carbamoyl-L-aspartate (R01993, EC 3.5.2.3). Catalysed by dihydroorotase: pyrC (MCA2075), MCA2332.
(4) (S)-Dihydroorotate <=> Orotate. (S)-Dihydroorotate + Fumarate <=> Orotate + Succinate (R01867, EC 1.3.98.1). Catalysed by dihydroorotate dehydrogenase (fumarate): MCA0768. Alternatively: (S)-Dihydroorotate + Quinone <=> Orotate + Hydroquinone (R01868, EC 1.3.5.2). Catalysed by dihydroorotate dehydrogenase: pyrD (MCA1242).
(5) Orotate + 5-Phospho-alpha-D-ribose 1-diphosphate <=> Orotidine 5'-phosphate. Orotidine 5'-phosphate + Diphosphate <=> Orotate + 5-Phospho-alpha-D-ribose 1-diphosphate (R01870, EC 2.4.2.10). Catalysed by orotate phosphoribosyltransferase: pyrE (MCA2740).
(6) Orotidine 5'-phosphate <=> UMP. Orotidine 5'-phosphate <=> UMP + CO2 (R00965, EC 4.1.1.23). Catalysed by orotidine-5'-phosphate decarboxylase: pyrF (MCA1094).

## Cobalamin biosynthesis, aerobic, uroporphyrinogen III => precorrin 2 => cobyrinate a,c-diamide (module M00925, partly present)
(1) Uroporphyrinogen III <=> Precorrin 2. Reaction R03194 (cysG, hemDX), as in step 6 of module M00846.
(2) Precorrin 2 <=> Precorrin 3A. S-Adenosyl-L-methionine + Precorrin 2 <=> S-Adenosyl-L-homocysteine + Precorrin 3A + H+ (R03948, EC 2.1.1.130). Catalysed by precorrin-2/cobalt-factor-2 C20-methyltransferase: MCA2295.
(3) Precorrin 3A <=> Precorrin 3B. Reaction R05217. No gene is listed for this step.
(4) Precorrin 3B <=> Precorrin 4. S-Adenosyl-L-methionine + Precorrin 3B <=> S-Adenosyl-L-homocysteine + Precorrin 4 (R05180, EC 2.1.1.131). Catalysed by precorrin-3B C17-methyltransferase / cobalt-factor III methyltransferase: MCA2293.
(5) Precorrin 4 <=> Precorrin 5. S-Adenosyl-L-methionine + Precorrin 4 <=> S-Adenosyl-L-homocysteine + Precorrin 5 (R05181, EC 2.1.1.133). Catalysed by precorrin-4/cobalt-precorrin-4 C11-methyltransferase: cobM.
(6) Precorrin 5 <=> Precorrin 6X. Reaction R05219. No gene is listed for this step.
(7) Precorrin 6X <=> Precorrin 6Y. Reaction R05150. No gene is listed for this step.
(8) Precorrin 6Y <=> Precorrin 8X. 2 S-Adenosyl-L-methionine + Precorrin 6Y <=> 2 S-Adenosyl-L-homocysteine + Precorrin 8X + CO2 (R05149, EC 2.1.1.132). Catalysed by precorrin-6B C5,15-methyltransferase / cobalt-precorrin-6B C5,C15-methyltransferase: cobL.
(9) Precorrin 8X <=> Hydrogenobyrinate (R05177, EC 5.4.99.61). Catalysed by precorrin-8X/cobalt-precorrin-8 methylmutase: cobH.
(10) Hydrogenobyrinate <=> Hydrogenobyrinate a,c diamide. Hydrogenobyrinate + 2 L-Glutamine + 2 ATP + 2 H2O <=> Hydrogenobyrinate a,c diamide + 2 Orthophosphate + 2 L-Glutamate + 2 ADP (R05224, EC 6.3.5.9). Catalysed by cobyrinic acid a,c-diamide synthase: cobB.
(11) Hydrogenobyrinate a,c diamide <=> Cob(II)yrinate a,c diamide. Reaction R05227. No gene is listed for this step.

## Formaldehyde assimilation, serine pathway (module M00346, partly present)
(1) Glycine <=> L-Serine. Reaction R00945 (glyA), as in step 1 of module M00140.
(2) L-Serine <=> Hydroxypyruvate. Reaction R00588 (sgaA), as in step 7 of module M00532.
(3) Hydroxypyruvate <=> D-Glycerate. Reaction R01388. No gene is listed for this step.
(4) D-Glycerate <=> 2-Phospho-D-glycerate. Reaction R08572. No gene is listed for this step.
(5) 2-Phospho-D-glycerate <=> Phosphoenolpyruvate. Reaction R00658 (eno-1, eno-2), as in step 9 of module M00001.
(6) Phosphoenolpyruvate <=> Oxaloacetate. Reaction R00345. No gene is listed for this step.
(7) Oxaloacetate <=> (S)-Malate. Reaction R00342 (mdh), as in step 10 of module M00009.
(8) (S)-Malate <=> L-Malyl-CoA. ATP + (S)-Malate + CoA <=> ADP + Orthophosphate + L-Malyl-CoA (R01256, EC 6.2.1.9). Catalysed by malate-CoA ligase subunit alpha: sucD-2 (MCA1741); malate-CoA ligase subunit beta: sucC-2 (MCA1740).
(9) L-Malyl-CoA <=> Glyoxylate. L-Malyl-CoA <=> Acetyl-CoA + Glyoxylate (R00473, EC 4.1.3.24). Catalysed by malyl-CoA/(S)-citramalyl-CoA lyase: MCA1739.
(10) Glyoxylate <=> Glycine. Reaction R00588 (sgaA), as in step 7 of module M00532.

## Thiamine biosynthesis, prokaryotes, AIR (+ DXP/glycine) => TMP/TPP (module M00895, partly present)
(1) Sulfur-carrier protein <=> Adenylyl-[sulfur-carrier protein]. Reaction R07459. No gene is listed for this step.
(2) Adenylyl-[sulfur-carrier protein] <=> Thiocarboxy-[sulfur-carrier protein]. Reaction R07461. No gene is listed for this step.
(3) New starting compound: Glycine <=> Iminoglycine. Glycine + Oxygen <=> Iminoglycine + Hydrogen peroxide (R07463, EC 1.4.3.19). Catalysed by glycine oxidase: MCA2715.
(4) 1-Deoxy-D-xylulose 5-phosphate + Iminoglycine + Thiocarboxy-[sulfur-carrier protein] <=> 2-[(2R,5Z)-2-Carboxy-4-methylthiazol-5(2H)-ylidene]ethyl phosphate. 1-Deoxy-D-xylulose 5-phosphate + Iminoglycine + Thiocarboxy-[sulfur-carrier protein] <=> 2-[(2R,5Z)-2-Carboxy-4-methylthiazol-5(2H)-ylidene]ethyl phosphate + Sulfur-carrier protein + 2 H2O (R10247, EC 2.8.1.10). Catalysed by thiazole synthase: thiS (MCA1077).
(5) 2-[(2R,5Z)-2-Carboxy-4-methylthiazol-5(2H)-ylidene]ethyl phosphate <=> 2-(2-Carboxy-4-methylthiazol-5-yl)ethyl phosphate. Reaction R09977. No gene is listed for this step.
(6) New starting compound: Aminoimidazole ribotide <=> 4-Amino-2-methyl-5-(phosphooxymethyl)pyrimidine. Aminoimidazole ribotide + S-Adenosyl-L-methionine <=> 4-Amino-2-methyl-5-(phosphooxymethyl)pyrimidine + 5'-Deoxyadenosine + L-Methionine + Formate + CO (R03472, EC 4.1.99.17). Catalysed by phosphomethylpyrimidine synthase: thiC (MCA2710).
(7) 4-Amino-2-methyl-5-(phosphooxymethyl)pyrimidine <=> 4-Amino-5-hydroxymethyl-2-methylpyrimidine diphosphate. ATP + 4-Amino-2-methyl-5-(phosphooxymethyl)pyrimidine <=> ADP + 4-Amino-5-hydroxymethyl-2-methylpyrimidine diphosphate (R04509, EC 2.7.4.7). Catalysed by hydroxymethylpyrimidine/phosphomethylpyrimidine kinase: MCA0629.
(8) 4-Amino-5-hydroxymethyl-2-methylpyrimidine diphosphate + 2-(2-Carboxy-4-methylthiazol-5-yl)ethyl phosphate <=> Thiamin monophosphate. 4-Amino-5-hydroxymethyl-2-methylpyrimidine diphosphate + 2-(2-Carboxy-4-methylthiazol-5-yl)ethyl phosphate <=> Thiamin monophosphate + Diphosphate + CO2 (R10712, EC 2.5.1.3). Catalysed by thiamine-phosphate pyrophosphorylase: thiE (MCA2999).
(9) Thiamin monophosphate <=> Thiamin diphosphate. ATP + Thiamin monophosphate <=> ADP + Thiamin diphosphate (R00617, EC 2.7.4.16). Catalysed by thiamine-monophosphate kinase: thiL (MCA1653).

## ADP-LDmanHep biosynthesis, sedoheptulose-7P => ADP-LDmanHep (module M00064, partly present)
(1) Sedoheptulose 7-phosphate <=> D-glycero-beta-D-manno-Heptose 7-phosphate (R05645, EC 5.3.1.28). Catalysed by D-sedoheptulose 7-phosphate isomerase: gmhA (MCA0183).
(2) D-glycero-beta-D-manno-Heptose 7-phosphate <=> D-glycero-beta-D-manno-Heptose 1,7-bisphosphate. ATP + D-glycero-beta-D-manno-Heptose 7-phosphate <=> ADP + D-glycero-beta-D-manno-Heptose 1,7-bisphosphate (R05646, EC 2.7.1.167). Catalysed by D-beta-D-heptose 7-phosphate kinase / D-beta-D-heptose 1-phosphate adenosyltransferase: rfaE (MCA1736).
(3) D-glycero-beta-D-manno-Heptose 1,7-bisphosphate <=> D-glycero-beta-D-manno-Heptose 1-phosphate. D-glycero-beta-D-manno-Heptose 1,7-bisphosphate + H2O <=> D-glycero-beta-D-manno-Heptose 1-phosphate + Orthophosphate (R05647, EC 3.1.3.82). Catalysed by D-glycero-D-manno-heptose 1,7-bisphosphate phosphatase: MCA2051.
(4) D-glycero-beta-D-manno-Heptose 1-phosphate <=> ADP-D-glycero-beta-D-manno-heptose. ATP + D-glycero-beta-D-manno-Heptose 1-phosphate <=> Diphosphate + ADP-D-glycero-beta-D-manno-heptose (R05644, EC 2.7.7.70). Catalysed by D-beta-D-heptose 7-phosphate kinase / D-beta-D-heptose 1-phosphate adenosyltransferase: rfaE.
(5) ADP-D-glycero-beta-D-manno-heptose <=> ADP-L-glycero-beta-D-manno-heptose. Reaction R05176. No gene is listed for this step.

## Pyridoxal phosphate biosynthesis, erythrose-4P => pyridoxal-P (module M00124, partly present)
(1) D-Erythrose 4-phosphate <=> 4-Phospho-D-erythronate. Reaction R01825. No gene is listed for this step.
(2) 4-Phospho-D-erythronate <=> 2-Oxo-3-hydroxy-4-phosphobutanoate. Reaction R04210. No gene is listed for this step.
(3) 2-Oxo-3-hydroxy-4-phosphobutanoate <=> O-Phospho-4-hydroxy-L-threonine. O-Phospho-4-hydroxy-L-threonine + 2-Oxoglutarate <=> 2-Oxo-3-hydroxy-4-phosphobutanoate + L-Glutamate (R05085, EC 2.6.1.52). Catalysed by phosphoserine aminotransferase: serC (MCA1420).
(4) O-Phospho-4-hydroxy-L-threonine <=> 2-Amino-3-oxo-4-phosphonooxybutyrate. O-Phospho-4-hydroxy-L-threonine + NAD+ <=> 2-Amino-3-oxo-4-phosphonooxybutyrate + NADH + H+ (R05681, EC 1.1.1.262). Catalysed by 4-hydroxythreonine-4-phosphate dehydrogenase: pdxA (MCA0603).
(5) 2-Amino-3-oxo-4-phosphonooxybutyrate <=> 3-Amino-2-oxopropyl phosphate. 2-Amino-3-oxo-4-phosphonooxybutyrate <=> 3-Amino-2-oxopropyl phosphate + CO2 (R07406, EC 1.1.1.262). Catalysed by 4-hydroxythreonine-4-phosphate dehydrogenase: pdxA.
(6) 3-Amino-2-oxopropyl phosphate <=> Pyridoxine phosphate. 3-Amino-2-oxopropyl phosphate + 1-Deoxy-D-xylulose 5-phosphate <=> Pyridoxine phosphate + Orthophosphate + 2 H2O (R05838, EC 2.6.99.2). Catalysed by pyridoxine 5-phosphate synthase: pdxJ (MCA1667).
(7) Pyridoxine phosphate <=> Pyridoxal phosphate. Reaction R00278. No gene is listed for this step.

## Adenine ribonucleotide degradation, AMP => Urate (module M00958, partly present)
(1) AMP <=> IMP. Reaction R00181. No gene is listed for this step.
(2) IMP <=> Inosine. IMP + H2O <=> Inosine + Orthophosphate (R01126, EC 3.1.3.5, 3.1.3.-). Catalysed by 5'-nucleotidase: MCA0448, MCA1322; 5'/3'-nucleotidase: surE (MCA2418); GMP/IMP 5'-nucleotidase: MCA2982.
(3) From the substrate of step 1: AMP <=> Adenosine. AMP + H2O <=> Adenosine + Orthophosphate (R00183, EC 3.1.3.5). Catalysed by 5'-nucleotidase: MCA0448, MCA1322; 5'/3'-nucleotidase: surE.
(4) Adenosine <=> Inosine. Adenosine + H2O <=> Inosine + Ammonia (R01560, EC 3.5.4.4). Catalysed by purine-nucleoside/S-methyl-5'-thioadenosine phosphorylase / adenosine deaminase: MCA0973.
(5) Inosine <=> Hypoxanthine. Inosine + Orthophosphate <=> Hypoxanthine + alpha-D-Ribose 1-phosphate (R01863, EC 2.4.2.1). Catalysed by purine-nucleoside/S-methyl-5'-thioadenosine phosphorylase / adenosine deaminase: MCA0973; purine/pyrimidine-nucleoside phosphorylase: MCA1207.
(6) Hypoxanthine <=> Xanthine. Reaction R01768 or R01769. No gene is listed for this step.
(7) Xanthine <=> Urate. Reaction R02103 or R02107. No gene is listed for this step.

## Methanofuran biosynthesis (module M00935, partly present)
(1) D-Glyceraldehyde 3-phosphate <=> (5-Formylfuran-3-yl)methyl phosphate. (5-Formylfuran-3-yl)methyl phosphate + Orthophosphate + 2 H2O <=> 2 D-Glyceraldehyde 3-phosphate (R10935, EC 4.2.3.153). Catalysed by (5-formylfuran-3-yl)methyl phosphate synthase: MCA1243.
(2) (5-Formylfuran-3-yl)methyl phosphate <=> [5-(Aminomethyl)furan-3-yl]methyl phosphate. Reaction R11038. No gene is listed for this step.
(3) [5-(Aminomethyl)furan-3-yl]methyl phosphate <=> [5-(Aminomethyl)furan-3-yl]methyl diphosphate. [5-(Aminomethyl)furan-3-yl]methyl phosphate + ATP <=> [5-(Aminomethyl)furan-3-yl]methyl diphosphate + ADP (R11039, EC 2.7.4.31). Catalysed by 5-(aminomethyl)-3-furanmethanol phosphate kinase: MCA2871.
(4) New starting compound: L-Tyrosine <=> Tyramine. Reaction R00736. No gene is listed for this step.
(5) Tyramine <=> gamma-Glutamyltyramine. ATP + Tyramine + L-Glutamate <=> ADP + Orthophosphate + gamma-Glutamyltyramine (R10902, EC 6.3.4.24). Catalysed by tyramine---L-glutamate ligase: MCA2868.
(6) [5-(Aminomethyl)furan-3-yl]methyl diphosphate + gamma-Glutamyltyramine <=> (4-{4-[2-(gamma-L-Glutamylamino)ethyl]phenoxymethyl}furan-2-yl)methanamine. [5-(Aminomethyl)furan-3-yl]methyl diphosphate + gamma-Glutamyltyramine <=> (4-{4-[2-(gamma-L-Glutamylamino)ethyl]phenoxymethyl}furan-2-yl)methanamine + Diphosphate (R11040, EC 2.5.1.131). Catalysed by (4-(4-[2-(gamma-L-glutamylamino)ethyl]phenoxymethyl)furan-2-yl)methanamine synthase: MCA2869.

## Tyrosine biosynthesis, chorismate => HPP => tyrosine (module M00025, partly present)
(1) Chorismate <=> Prephenate (R01715, EC 5.4.99.5). Catalysed by chorismate mutase / prephenate dehydratase: pheA (MCA1418).
(2) Prephenate <=> 3-(4-Hydroxyphenyl)pyruvate. Prephenate + NAD+ <=> 3-(4-Hydroxyphenyl)pyruvate + CO2 + NADH + H+ (R01728, EC 1.3.1.12). Catalysed by prephenate dehydrogenase: tyrA (MCA1416).
(3) 3-(4-Hydroxyphenyl)pyruvate <=> L-Tyrosine. L-Tyrosine + 2-Oxoglutarate <=> 3-(4-Hydroxyphenyl)pyruvate + L-Glutamate (R00734, EC 2.6.1.1, 2.6.1.9). Catalysed by aspartate aminotransferase: MCA2202; histidinol-phosphate aminotransferase: hisC-1, hisC-2.
